Transport, extracellular in Pantoea sp. OXWO6B1
Subsystem of Pantoea_sp_OXWO6B1 (RamanLab/Metabolic-Modelling-of-the-ISS-Microbiome), a genome-scale metabolic model of Pantoea sp. OXWO6B1. It holds 15 reactions and 2 genes.
The model file names no subsystems; reactions are grouped by the subsystem or pathway that their identifiers have in BiGG, VMH, KEGG or MetaCyc, so a group may be only a fragment of its pathway.

1. Transport of a-ketoglutarate, extracellular (rxn05493_c0), EC 2.A.1.6.-
   2-Oxoglutarate [extracellular space] + H+ [extracellular space] ⇌ 2-Oxoglutarate [cytosol] + H+ [cytosol]
   Genes: A6A26_23150

2. O2 transport via diffusion (rxn05468_c0)
   O2 [extracellular space] ⇌ O2 [cytosol]

3. Maltose permease MAL31 (rxn05605_c0), EC 2.A.56.-.-
   H+ [extracellular space] + L-Malate [extracellular space] ⇌ H+ [cytosol] + L-Malate [cytosol]
   Genes: A6A26_23150

4. L-proline transport in via proton symport (rxn05638_c0)
   H+ [extracellular space] + L-Proline [extracellular space] ⇌ H+ [cytosol] + L-Proline [cytosol]
   Genes: A6A26_23115

5. Transport of putrescine, extracellular (rxn05687_c0)
   H+ [extracellular space] + Putrescine [extracellular space] → Putrescine [cytosol] + H+ [cytosol]

6. NADP transporter (rxn13360_c0)
   NADP [extracellular space] → NADP [cytosol]

7. S-adenosylmethionine permease SAM3 (rxn09696_c0)
   H+ [extracellular space] + S-Adenosyl-L-methionine [extracellular space] → S-Adenosyl-L-methionine [cytosol] + H+ [cytosol]

8. Nicotinate transport (Plasma membrane) (rxn05310_c0)
   Niacin [cytosol] → Niacin [extracellular space]

9. Transport of spermidine, extracellular (rxn09660_c0)
   H+ [extracellular space] + Spermidine [extracellular space] → Spermidine [cytosol] + H+ [cytosol]

10. potassium transport out via proton antiport (rxn05596_c0), EC 2.A.37.-.-
   K+ [extracellular space] + H+ [cytosol] → K+ [cytosol] + H+ [extracellular space]

11. Aspartate-H+ symport (rxn05217_c0)
   L-Aspartate [extracellular space] + H+ [extracellular space] → L-Aspartate [cytosol] + H+ [cytosol]

12. Thiamine transporter (rxn09657_c0)
   H+ [extracellular space] + Thiamin [extracellular space] → Thiamin [cytosol] + H+ [cytosol]

13. ATP-dependent permease AUS1 (rxn12860_c0)
   Lanosterol [extracellular space] → Lanosterol [cytosol]

14. oxidized glutathione irreversible uniport (rxn09677_c0)
   Oxidized glutathione [extracellular space] → Oxidized glutathione [cytosol]

15. ARGt2 (rxn05303_c0)
   L-Arginine [extracellular space] + H+ [extracellular space] → H+ [cytosol] + L-Arginine [cytosol]

Genes: A6A26_23150, A6A26_23115